Taurine and hypotaurine metabolism in Pleurocapsa sp. PCC 7327
Subsystem of Path2Models BMID000000142719, a genome-scale metabolic model of Pleurocapsa sp. PCC 7327. It holds 4 reactions and 8 genes.
The model assigns no subsystems; reactions are grouped by the KEGG pathway of their KEGG reaction, so a group may be only a fragment of its pathway. Arrows are two-way because the pipeline did not curate directions.

1. L-Alanine:NAD+ oxidoreductase (deaminating), EC 1.4.1.1
   H2O + L-alanine zwitterion + NAD(+) ⇌ H(+) + NADH(2-) + NH4(+) + pyruvate  (intracellular)
   Genes: Ple7327_4143 or Ple7327_3143
   KEGG R00396

2. L-glutamate:NAD+ oxidoreductase (deaminating), EC 1.4.1.2, 1.4.1.3, 1.4.1.4
   H2O + NAD(+) + L-glutamate ⇌ H(+) + NADH(2-) + NH4(+) + 2-oxoglutarate  (intracellular)
   Genes: Ple7327_0954 or Ple7327_3844 or Ple7327_4639
   KEGG R00243

3. (5-L-glutamyl)-peptide:taurine 5-glutamyltransferase, EC 2.3.2.2
   taurine + (5-L-Glutamyl)-peptide ⇌ a peptide + 5-Glutamyl-taurine  (intracellular)
   Genes: Ple7327_1976 or Ple7327_2548
   KEGG R01687

4. ATP:acetate phosphotransferase, EC 2.7.2.1, 2.7.2.15
   acetyl phosphate(2-) + ADP ⇌ acetate + ATP  (intracellular)
   Genes: Ple7327_3865
   KEGG R00315

Genes: Ple7327_4143, Ple7327_3143, Ple7327_1976, Ple7327_2548, Ple7327_3865, Ple7327_0954, Ple7327_3844, Ple7327_4639